One subsystem of CA (cumbof/muODE), a genome-scale metabolic model of an organism or community that the file does not name: 4 reactions and 3 genes.

1. pyruvate:NAD+ 2-oxidoreductase (CoA-acetylating), EC 1.2.1.104
   NAD + Pyruvate + CoA -> CO2 + NADH + Acetyl-CoA  (cytosol)

2. acetyl-CoA:phosphate acetyltransferase, EC 2.3.1.8
   Phosphate + Acetyl-CoA <-> CoA + Acetylphosphate  (cytosol)
   Genes: AAVN02000001_1_332

3. ATP:acetate phosphotransferase, EC 2.7.2.1
   ATP + Acetate <-> ADP + Acetylphosphate  (cytosol)
   Genes: AAVN02000001_1_336 or AAVN02000001_1_337

4. ATP:propanoate phosphotransferase, EC 2.7.2.15, 2.7.2.1
   ATP + Propionate <-> ADP + Propionyl phosphate  (cytosol)
   Genes: AAVN02000001_1_336 or AAVN02000001_1_337

Subsystem: pyruvate fermentation to acetate II